# Integrated stress response (ISR) signaling pathway - Staphylococcus aureus subsp. aureus MW2 (CA-MRSA)
KEGG pathway sam04156
Organism: Staphylococcus aureus subsp. aureus MW2 (CA-MRSA) (Prokaryotes > Bacteria > Bacilli > Staphylococcus)
Projected from a reference pathway through KEGG orthologs, so not all of it need apply to this organism.
Class: Cellular Processes > Cell growth and death

## Genes
- MWtRNA24: tRNA-Met [K14230]
- MWtRNA36: tRNA-Met [K14230]
- MWtRNA40: tRNA-Met [K14230]
- MWtRNA41: tRNA-Met [K14230]
- dnaK (MW1532): DnaK protein [K04043]
- groEL (MW1953): GroEL protein [K04077; EC 5.6.1.7]
